Pathway: Fatty acid metabolism - Curtobacterium aetherium
KEGG pathway cuf01212
Organism: Curtobacterium aetherium (Prokaryotes > Bacteria > Actinomycetota > Curtobacterium)
The steps and any description are KEGG's general ones. This genome's genes are matched to them by orthology.
Only part of this genome's gene assignments is listed here.
Class: Pathway map

[Reactions]
Hexadecanoic acid => Palmitoyl-CoA. ATP + Hexadecanoic acid + CoA <=> AMP + Palmitoyl-CoA + Diphosphate (R01280, EC 6.2.1.3). Catalysed by long-chain-fatty-acid---CoA ligase: KM842_06210, KM842_06835.

[Modules complete in this genome]
beta-Oxidation, acyl-CoA synthesis (M00086)
